EMBL GEMs Catabacter hongkongensis HKU16: Methylglyoxal Metabolism
Organism: Catabacter hongkongensis HKU16
6 reactions and 8 genes.
The model file names no subsystems; reactions are grouped by the subsystem or pathway that their identifiers have in BiGG, VMH, KEGG or MetaCyc, so a group may be only a fragment of its pathway.

reaction | equation | compartment | EC | gene rule | PMID
Methylglyoxal synthase | Dihydroxyacetone phosphate => Methylglyoxal + Phosphate | cytosol | 4.2.3.3 | none (spontaneous) | -
Aldose reductase (methylglyoxal) | H+ + Methylglyoxal + NADPH => Acetol + NADP+ | cytosol | 1.1.1.- | WP_046441892.1 or WP_046442252.1 or WP_046443262.1 | -
D-Lactaldehyde:NAD+ 1-oxidoreductase | H+ + Methylglyoxal + NADH => D-Lactaldehyde + NAD+ | cytosol | 1.1.1.79 | WP_046443092.1 | -
Lacaldehyde reductase (R-propane-1,2-diol forming) | H+ + D-Lactaldehyde + NADH <=> (R)-Propane-1,2-diol + NAD+ | cytosol | 1.1.1.77 | WP_046441847.1 | -
Lactoylglutathione lyase | Reduced glutathione + Methylglyoxal => (R)-S-Lactoylglutathione | cytosol | 4.4.1.5 | WP_046442945.1 or WP_046443331.1 | -
Hydroxyacylglutathione hydrolase | H2O + (R)-S-Lactoylglutathione => Reduced glutathione + H+ + D-Lactate | cytosol | 3.1.2.6 | WP_046444654.1 | -

Genes: WP_046441892.1, WP_046442252.1, WP_046443262.1, WP_046444654.1, WP_046443092.1, WP_046441847.1, WP_046442945.1, WP_046443331.1